One subsystem of iMF217_v2 (mfondi/CDKL5_recombinant_production), a genome-scale metabolic model of an organism or community that the file does not name: 19 reactions and 24 genes.
The model file names no subsystems; reactions are grouped by the subsystem or pathway that their identifiers have in BiGG, VMH, KEGG or MetaCyc, so a group may be only a fragment of its pathway.

1. D-Glyceraldehyde-3-phosphate:NAD+ oxidoreductase(phosphorylating), EC 1.2.1.12, 1.2.1.59
   NAD + Phosphate + Glyceraldehyde3-phosphate <-> NADH + 1,3-Bisphospho-D-glycerate  (cytosol)
   Genes: PSHA_RS15740 or PSHA_RS06725
   Note: KEGG_RID:R01061
PROTEIN_CLASS:1.2.1.13

2. D-Glyceraldehyde-3-phosphate:NADP+ oxidoreductase(phosphorylating), EC 1.2.1.13, 1.2.1.59
   NADP + Phosphate + Glyceraldehyde3-phosphate <-> NADPH + 1,3-Bisphospho-D-glycerate  (cytosol)
   Genes: PSHA_RS09360
   Note: KEGG_RID:R01063
PROTEIN_CLASS:1.2.1.12

3. ATP:3-phospho-D-glycerate 1-phosphotransferase, EC 2.7.2.3
   ATP + H+ + 3-Phosphoglycerate <-> ADP + 1,3-Bisphospho-D-glycerate  (cytosol)
   Genes: PSHA_RS02920
   Note: KEGG_RID:R01512

4. 2-Phospho-D-glycerate hydro-lyase, EC 4.2.1.11
   2-Phospho-D-glycerate <-> H2O + Phosphoenolpyruvate  (cytosol)
   Genes: PSHA_RS03625
   Note: KEGG_RID:R00658

5. ATP:pyruvate O2-phosphotransferase, EC 2.7.1.40
   ATP + Pyruvate <-> ADP + Phosphoenolpyruvate  (cytosol)
   Genes: PSHA_RS06915
   Note: KEGG_RID:R00200

6. alpha-D-Glucose 1-phosphate 1,6-phosphomutase, EC 5.4.2.2, 5.4.2.5
   Glucose-1-phosphate <-> D-glucose-6-phosphate  (cytosol)
   Genes: PSHA_RS08015
   Note: KEGG_RID:R00959
PROTEIN_CLASS:5.4.2.5

7. alpha-D-Glucose 6-phosphate ketol-isomerase, EC 5.1.3.15, 5.3.1.9
   D-glucose-6-phosphate <-> beta-D-Glucose 6-phosphate  (cytosol)
   Genes: PSHA_RS05650
   Note: KEGG_RID:R02739
PROTEIN_CLASS:5.1.3.15

8. beta-D-Glucose 6-phosphate ketol-isomerase, EC 5.3.1.9
   beta-D-Glucose 6-phosphate <-> D-fructose-6-phosphate  (cytosol)
   Genes: PSHA_RS05650
   Note: KEGG_RID:R03321
PROTEIN_CLASS:5.3.1.9

9. Ethanol:NAD+ oxidoreductase, EC 1.1.1.1, 1.1.1.71
   NAD + Ethanol <-> NADH + H+ + Acetaldehyde  (cytosol)
   Genes: PSHA_RS10895 or PSHA_RS07330 or PSHA_RS17295
   Note: KEGG_RID:R00754
PROTEIN_CLASS:1.1.1.1

10. Acetaldehyde:NAD+ oxidoreductase, EC 1.2.1.3, 1.2.1.5
   H2O + NAD + Acetaldehyde -> NADH + Acetate + 2 H+  (cytosol)
   Genes: PSHA_RS15910
   Note: KEGG_RID:R00710
PROTEIN_CLASS:1.2.1.5

11. Acetate:CoA ligase (AMP-forming), EC 6.2.1.1
   ATP + CoA + Acetate + H+ -> PPi + AMP + Acetyl-CoA  (cytosol)
   Genes: PSHA_RS03410
   Note: KEGG_RID:R00235

12. acetyl-CoA:enzyme N6-(dihydrolipoyl)lysine S-acetyltransferase, EC 2.3.1.12
   Acetyl-CoA + Dihydrolipoamide <-> CoA + S-Acetyldihydrolipoamide  (cytosol)
   Genes: PSHA_RS01935
   Note: KEGG_RID:R02569
PROTEIN_CLASS:2.3.1.12

13. 2-(alpha-Hydroxyethyl)thiamine diphosphate:lipoamide, EC 1.2.4.1
   Lipoamide + 2-Hydroxyethyl-ThPP <-> TPP + S-Acetyldihydrolipoamide  (cytosol)
   Genes: PSHA_RS01930
   Note: KEGG_RID:R03270
PROTEIN_CLASS:1.2.4.1

14. pyruvate:thiamin diphosphate acetaldehydetransferase, EC 1.2.4.1, 2.2.1.6, 4.1.1.1
   Pyruvate + TPP + H+ -> CO2 + 2-Hydroxyethyl-ThPP  (cytosol)
   Genes: (PSHA_RS13615 and PSHA_RS13620 and PSHA_RS01930) or (PSHA_RS17075 and PSHA_RS17070)
   Note: KEGG_RID:R00014
PROTEIN_CLASS:1.2.4.1

15. 2-Phospho-D-glycerate 2,3-phosphomutase, EC 5.4.2.1, 5.4.2.11, 5.4.2.12
   2-Phospho-D-glycerate <-> 3-Phosphoglycerate  (cytosol)
   Genes: PSHA_RS01815
   Note: KEGG_RID:R01518
PROTEIN_CLASS:5.4.2.4

16. alpha-D-Glucose 1-epimerase, EC 5.1.3.3
   D-Glucose <-> beta-D-Glucose  (cytosol)
   Genes: PSHA_RS08675
   Note: KEGG_RID:R01602
PROTEIN_CLASS:5.1.3.3

17. ATP:D-glucose 6-phosphotransferase, EC 2.7.1.1, 2.7.1.2
   ATP + beta-D-Glucose -> ADP + beta-D-Glucose 6-phosphate  (cytosol)
   Genes: PSHA_RS06705
   Note: KEGG_RID:R01600
PROTEIN_CLASS:2.7.1.1

18. ATP:oxaloacetate carboxy-lyase (transphosphorylating), EC 4.1.1.49
   ATP + Oxaloacetate + H+ -> ADP + CO2 + Phosphoenolpyruvate  (cytosol)
   Genes: PSHA_RS01125
   Note: KEGG_RID:R00341

19. D-Glyceraldehyde-3-phosphate ketol-isomerase, EC 5.3.1.1
   Glyceraldehyde3-phosphate <-> Glycerone-phosphate  (cytosol)
   Genes: PSHA_RS04260
   Note: KEGG_RID:R01015

Genes: PSHA_RS13615, PSHA_RS13620, PSHA_RS01930, PSHA_RS17075, PSHA_RS17070, PSHA_RS15740, PSHA_RS06725, PSHA_RS03625, PSHA_RS03410, PSHA_RS06705, PSHA_RS08015, PSHA_RS10895, PSHA_RS07330, PSHA_RS17295, PSHA_RS01935, PSHA_RS01815, PSHA_RS08675, PSHA_RS15910, PSHA_RS05650, PSHA_RS06915, PSHA_RS09360, PSHA_RS01125, PSHA_RS02920, PSHA_RS04260

Subsystem: Glycolysis / Gluconeogenesis